A KEGG organism pathway
Organism: Dipodomys spectabilis (banner-tailed kangaroo rat) (Eukaryotes > Animals > Mammals > Rodents) (part 8 of 15)
Projected from a reference pathway through KEGG orthologs, so not all of it need apply to this organism.

## Further reactions
- Ubiquinone + NADH + H+ => Ubiquinol + NAD+. Ubiquinone + NADH + H+ + 4 H+ <=> Ubiquinol + NAD+ + 4 H+ (R11945, EC 7.1.1.2). Catalysed by NADH-ubiquinone oxidoreductase chain 6: 122102014; NADH dehydrogenase (ubiquinone) Fe-S protein 1: Ndufs1 (122107426); NADH dehydrogenase (ubiquinone) Fe-S protein 2: Ndufs2 (122109574); NADH dehydrogenase (ubiquinone) Fe-S protein 3: Ndufs3 (122104850); NADH dehydrogenase (ubiquinone) Fe-S protein 7: Ndufs7 (122122878); NADH dehydrogenase (ubiquinone) Fe-S protein 8: Ndufs8 (122105323); NADH dehydrogenase (ubiquinone) flavoprotein 1: Ndufv1 (122105042); NADH dehydrogenase (ubiquinone) flavoprotein 2: 122106236, Ndufv2 (122110984); NAD(P)H-quinone oxidoreductase subunit H: 122101734; NAD(P)H-quinone oxidoreductase subunit J: 122101737.
- Ubiquinone + Succinate <=> Ubiquinol + Fumarate (R13223, EC 1.3.5.1). Catalysed by succinate dehydrogenase (ubiquinone) flavoprotein subunit: Sdha; succinate dehydrogenase (ubiquinone) iron-sulfur subunit: Sdhb.
- D-Ribose 5-phosphate <=> 5-Phospho-alpha-D-ribose 1-diphosphate. ATP + D-Ribose 5-phosphate <=> AMP + 5-Phospho-alpha-D-ribose 1-diphosphate (R01049, EC 2.7.6.1). Catalysed by ribose-phosphate pyrophosphokinase: Prps2 (122108508), Prps1 (122116395), Prps1l1 (122121567).
- (Glc)3 (GlcNAc)2 (Man)9 (PP-Dol)1 + Protein asparagine <=> Dolichyl diphosphate + (Glc)3 (GlcNAc)2 (Man)9 (Asn)1. Protein asparagine + G00008 <=> Dolichyl diphosphate + G00009 (R05976, EC 2.4.99.18). Catalysed by dolichyl-diphosphooligosaccharide---protein glycosyltransferase subunit 4: Ost4 (122122481); dolichyl-diphosphooligosaccharide---protein glycosyltransferase: Stt3b (122096151), Stt3a (122104228); dolichyl-diphosphooligosaccharide---protein glycosyltransferase subunit 1 (ribophorin I): Rpn1 (122099839); dolichyl-diphosphooligosaccharide---protein glycosyltransferase subunit 2 (ribophorin II): Rpn2 (122120251); dolichyl-diphosphooligosaccharide---protein glycosyltransferase subunit DAD1/OST2: Dad1 (122113450); dolichyl-diphosphooligosaccharide---protein glycosyltransferase subunit DDOST/WBP1: Ddost (122115151).
- ADP + Orthophosphate <=> ATP + H2O. ATP + H2O <=> ADP + Orthophosphate (R00086, EC 3.6.1.15, 3.6.1.5, 3.6.1.-). Catalysed by adenosinetriphosphatase: Entpd2 (122099706); apyrase: Entpd8 (122102137), Entpd1 (122115847), Entpd3 (122124881); nucleoside-triphosphatase: Ntpcr (122113310).
- Plastoquinone + H2O => Plastoquinol + Oxygen. 2 H2O + 2 Plastoquinone + 4 hn <=> Oxygen + 2 Plastoquinol (R09503, EC 1.10.3.9). Catalysed by photosystem II P680 reaction center D1 protein: 122101741, 122102261.
- Reduced plastocyanin + Oxidized ferredoxin => Oxidized plastocyanin + Reduced ferredoxin. Reduced plastocyanin + Oxidized ferredoxin + hn <=> Oxidized plastocyanin + Reduced ferredoxin (R09542, EC 1.97.1.12). Catalysed by photosystem I P700 chlorophyll a apoprotein A1: 122101729; photosystem I P700 chlorophyll a apoprotein A2: 122101747.
- Malonyl-[acyl-carrier protein] + Hexadecanoyl-[acp] <=> 3-Oxostearoyl-[acp]. Hexadecanoyl-[acp] + Malonyl-[acyl-carrier protein] <=> 3-Oxostearoyl-[acp] + Acyl-carrier protein + CO2 (R07762, EC 2.3.1.179, 2.3.1.199). Catalysed by 3-oxoacyl-[acyl-carrier-protein] synthase II: Oxsm; elongation of very long chain fatty acids protein 6: Elovl6 (122127219).
- Octanoyl-[acp] <=> Octanoic acid. Octanoyl-[acp] + H2O <=> Acyl-carrier protein + Octanoic acid (R08157, EC 3.1.2.21). Catalysed by medium-chain acyl-[acyl-carrier-protein] hydrolase: Olah.
- Decanoyl-[acp] <=> Decanoic acid. Decanoyl-[acp] + H2O <=> Acyl-carrier protein + Decanoic acid (R08158, EC 3.1.2.21). Catalysed by medium-chain acyl-[acyl-carrier-protein] hydrolase: Olah.
- Tetradecanoyl-[acp] <=> Tetradecanoic acid. Tetradecanoyl-[acp] + H2O <=> Acyl-carrier protein + Tetradecanoic acid (R08159, EC 3.1.2.14). Catalysed by fatty acid synthase, animal type: Fasn.
- Hexadecanoyl-[acp] <=> Hexadecanoic acid. Hexadecanoyl-[acp] + H2O <=> Acyl-carrier protein + Hexadecanoic acid (R01706, EC 2.3.1.85). Catalysed by fatty acid synthase, animal type: Fasn.
- Hexadecanoic acid <=> Palmitoyl-CoA. Palmitoyl-CoA + H2O <=> CoA + Hexadecanoic acid (R01274, EC 3.1.2.2, 3.1.2.22). Catalysed by acyl-coenzyme A thioesterase 1/2/4: 122118635, 122118703, 122118801; palmitoyl-protein thioesterase: Ppt2 (122111054), Ppt1 (122112006); acyl-coenzyme A thioesterase 7: Acot7 (122102215).
- Palmitoyl-CoA + Retinol <=> CoA + Retinyl palmitate (R02367, EC 2.3.1.76). Catalysed by diacylglycerol O-acyltransferase 1: Dgat1; diacylglycerol O-acyltransferase 2-like protein 4: Awat2 (122120673).
- Retinol <=> Retinal. Retinol + NAD+ <=> Retinal + NADH + H+ (R02124, EC 1.1.1.1, 1.1.1.105). Catalysed by S-(hydroxymethyl)glutathione dehydrogenase / alcohol dehydrogenase: 122127177; retinol dehydrogenase / 3alpha-hydroxysteroid dehydrogenase: Dhrs9; retinol dehydrogenase 16: Rdh16 (122124073); 17beta-estradiol 17-dehydrogenase / all-trans-retinol dehydrogenase (NAD+) / 3alpha(17beta)-hydroxysteroid dehydrogenase (NAD+): Hsd17b6; alcohol dehydrogenase 1/7: Adh1c (122127175), 122127180; alcohol dehydrogenase 4: 122127174, 122127179; all-trans-retinol dehydrogenase (NAD+): Sdr16c5 (122121940); dehydrogenase/reductase SDR family member 7C: Dhrs7c (122119836).
- Retinal <=> beta-Carotene. beta-Carotene + Oxygen <=> 2 Retinal (R00032, EC 1.13.11.63). Catalysed by beta-carotene 15,15'-dioxygenase: Bco1 (122126224).
- Retinal <=> Retinoate. Retinal + NAD+ + H2O <=> Retinoate + NADH + H+ (R02123, EC 1.2.1.36). Catalysed by retinal dehydrogenase: Aldh1a2 (122114480), Aldh1a3 (122124008), Aldh1a1 (122124649).
- Retinoate <=> all-trans-4-Hydroxyretinoic acid. Retinoate + [Reduced NADPH---hemoprotein reductase] + Oxygen <=> all-trans-4-Hydroxyretinoic acid + [Oxidized NADPH---hemoprotein reductase] + H2O (R08392, EC 1.14.14.1, 1.14.14.-). Catalysed by cytochrome P450 family 1 subfamily A1: 122098438; cytochrome P450 family 1 subfamily A2: 122098436, 122098439; cytochrome P450 family 2 subfamily A: 122097356, 122097432, 122097569, 122097570, 122097573; cytochrome P450 family 2 subfamily B: 122097399, 122097400; cytochrome P450 family 2 subfamily C: 122115684, 122115686, 122115687, 122115688, 122115689, 122115690, 122115692, 122115694, 122115695, 122115696, 122115698, 122115699, 122115821, 122115856, 122115857; cytochrome P450 family 2 subfamily S1: 122097473; cytochrome P450 family 2 subfamily W1: 122113826; cytochrome P450 family 3 subfamily A: 122113684, 122113686, 122113687; cytochrome P450 family 26 subfamily A: 122115963; cytochrome P450 family 26 subfamily B: 122125174; cytochrome P450 family 26 subfamily C: 122115860.
- Retinal <=> Retinoate. Retinal + Oxygen + H2O <=> Retinoate + Hydrogen peroxide (R02125, EC 1.2.3.1). Catalysed by aldehyde oxidase: 122096444, Aox1 (122096445), 122096446, 122096447.
- Links Retinol and Retinyl ester. Acyl-CoA + Retinol <=> CoA + Retinyl ester (R02366, EC 2.3.1.76). Catalysed by diacylglycerol O-acyltransferase 1: Dgat1; diacylglycerol O-acyltransferase 2-like protein 4: Awat2.
- Links Retinyl ester and 11-cis-Retinol. Retinyl ester + H2O <=> 11-cis-Retinol + Fatty acid (R08388, EC 3.1.1.64). Catalysed by retinoid isomerohydrolase / lutein isomerase: Rpe65 (122109622).
- 11-cis-Retinol <=> 11-cis-Retinyl palmitate. Palmitoyl-CoA + 11-cis-Retinol <=> CoA + 11-cis-Retinyl palmitate (R08381, EC 2.3.1.76). Catalysed by diacylglycerol O-acyltransferase 1: Dgat1.
- 11-cis-Retinol <=> 11-cis-Retinyl palmitate. Palmitoylphosphatidylcholine + 11-cis-Retinol <=> 11-cis-Retinyl palmitate + 2-Acyl-sn-glycero-3-phosphocholine (R08389, EC 2.3.1.135). Catalysed by phosphatidylcholine-retinol O-acyltransferase: Lrat (122127237).
- Retinol <=> Retinal. Retinol + NADP+ <=> Retinal + NADPH + H+ (R08379, EC 1.1.1.300, 1.1.1.-). Catalysed by short-chain dehydrogenase/reductase 3: Dhrs3 (122121413); dehydrogenase/reductase SDR family member 4: 122113456; retinol dehydrogenase 8: Rdh8 (122119637); retinol dehydrogenase 10: Rdh10 (122095596); retinol dehydrogenase 11: Rdh11 (122117993); retinol dehydrogenase 12: Rdh12 (122117981); retinol dehydrogenase 13: Rdh13 (122110661).
- Links Retinol and Retinyl ester. Phosphatidylcholine + Retinol <=> 2-Acyl-sn-glycero-3-phosphocholine + Retinyl ester (R08387, EC 2.3.1.135). Catalysed by phosphatidylcholine-retinol O-acyltransferase: Lrat.
- CoA <=> Acyl-carrier protein. CoA + Apo-[acyl-carrier protein] <=> Adenosine 3',5'-bisphosphate + Acyl-carrier protein (R01625, EC 2.7.8.-). Catalysed by 4'-phosphopantetheinyl transferase: Aasdhppt (122104174).
- Pantetheine 4'-phosphate <=> Dephospho-CoA. Dephospho-CoA + H2O <=> Pantetheine 4'-phosphate + AMP (R03036, EC 3.6.1.9). Catalysed by ectonucleotide pyrophosphatase/phosphodiesterase family member 1/3: Enpp1 (122099531), Enpp3 (122109384).
- Acetyl-CoA <=> Malonyl-CoA. Malonyl-CoA <=> Acetyl-CoA + CO2 (R00233, EC 4.1.1.9). Catalysed by malonyl-CoA decarboxylase: Mlycd (122101102).
- Malonyl-CoA <=> Very-long-chain 3-oxoacyl-CoA. Very-long-chain acyl-CoA + Malonyl-CoA <=> Very-long-chain 3-oxoacyl-CoA + CO2 + CoA (R10825, EC 2.3.1.199). Catalysed by elongation of very long chain fatty acids protein 6: Elovl6; elongation of very long chain fatty acids protein 2: Elovl2 (122107010); elongation of very long chain fatty acids protein 5: Elovl5 (122101564); elongation of very long chain fatty acids protein 1: Elovl1 (122106217); elongation of very long chain fatty acids protein 3: Elovl3 (122116028); elongation of very long chain fatty acids protein 4: Elovl4 (122100757); elongation of very long chain fatty acids protein 7: Elovl7 (122117198).
- Acetoacetyl-CoA <=> Acetoacetate. Succinyl-CoA + Acetoacetate <=> Succinate + Acetoacetyl-CoA (R00410, EC 2.8.3.5). Catalysed by 3-oxoacid CoA-transferase: 122108060, 122108910, Oxct1 (122116930).
- Acetoacetyl-CoA <=> Acetoacetate. ATP + Acetoacetate + CoA <=> AMP + Diphosphate + Acetoacetyl-CoA (R01357, EC 6.2.1.16). Catalysed by acetoacetyl-CoA synthetase: Aacs (122098510).
- Cholesterol <=> Cholesterol sulfate. Cholesterol + Sulfate <=> Cholesterol sulfate + H2O (R08941, EC 3.1.6.2). Catalysed by steryl-sulfatase: 122101927, 122101928, 122102695.
- Cholesterol <=> Cholesterol sulfate. Cholesterol + 3'-Phosphoadenylyl sulfate <=> Cholesterol sulfate + Adenosine 3',5'-bisphosphate (R08977, EC 2.8.2.2). Catalysed by alcohol sulfotransferase: Sult2b1 (122125590).
- 3alpha,7alpha-Dihydroxy-5beta-cholestane <=> 3alpha,7alpha,12alpha-Trihydroxy-5beta-cholestane. 3alpha,7alpha-Dihydroxy-5beta-cholestane + [Reduced NADPH---hemoprotein reductase] + Oxygen <=> 3alpha,7alpha,12alpha-Trihydroxy-5beta-cholestane + [Oxidized NADPH---hemoprotein reductase] + H2O (R07204, EC 1.14.14.139). Catalysed by sterol 12-alpha-hydroxylase: 122100712.
- Chenodeoxycholoyl-CoA <=> Chenodeoxycholate. Chenodeoxycholoyl-CoA + AMP + Diphosphate <=> Chenodeoxycholate + CoA + ATP (R08743, EC 6.2.1.7). Catalysed by solute carrier family 27 (fatty acid transporter), member 5: Slc27a5.
- Episterol <=> 5,7,24(28)-Ergostatrienol. Episterol + 2 Ferrocytochrome b5 + Oxygen + 2 H+ <=> 5,7,24(28)-Ergostatrienol + 2 Ferricytochrome b5 + 2 H2O (R07505). Catalysed by Delta7-sterol 5-desaturase: Sc5d.
- 24-Methylenecholesterol <=> 24-epi-Campesterol. 24-Methylenecholesterol + NADPH + H+ <=> 24-epi-Campesterol + NADP+ (R11096, EC 1.3.1.-). Catalysed by Delta24-sterol reductase: Dhcr24.
- beta-Alanine <=> beta-Alanyl-L-lysine. ATP + L-Lysine + beta-Alanine <=> ADP + Orthophosphate + beta-Alanyl-L-lysine (R00910, EC 6.3.2.11). Catalysed by carnosine synthase: Carns1 (122105364).
- beta-Alanine <=> Carnosine. ATP + L-Histidine + beta-Alanine <=> ADP + Orthophosphate + Carnosine (R01164, EC 6.3.2.11). Catalysed by carnosine synthase: Carns1.
- Carnosine <=> beta-Alanyl-N(pi)-methyl-L-histidine. S-Adenosyl-L-methionine + Carnosine <=> S-Adenosyl-L-homocysteine + beta-Alanyl-N(pi)-methyl-L-histidine (R02144, EC 2.1.1.22). Catalysed by carnosine N-methyltransferase: Carnmt1 (122095108).
- beta-Alanine <=> Carnosine. Carnosine + H2O <=> beta-Alanine + L-Histidine (R01166, EC 3.4.13.18, 3.4.13.20). Catalysed by beta-Ala-His dipeptidase: Cndp1 (122119467); cytosolic nonspecific dipeptidase: Cndp2 (122119438).
- beta-Alanine + N(pi)-Methyl-L-histidine <=> beta-Alanyl-N(pi)-methyl-L-histidine. ATP + N(pi)-Methyl-L-histidine + beta-Alanine <=> ADP + Orthophosphate + beta-Alanyl-N(pi)-methyl-L-histidine (R03286, EC 6.3.2.11). Catalysed by carnosine synthase: Carns1.
- beta-Alanine + N(pi)-Methyl-L-histidine <=> beta-Alanyl-N(pi)-methyl-L-histidine. beta-Alanyl-N(pi)-methyl-L-histidine + H2O <=> beta-Alanine + N(pi)-Methyl-L-histidine (R03288, EC 3.4.13.20). Catalysed by beta-Ala-His dipeptidase: Cndp1.
- 3-Oxopropanoate <=> beta-Alanine. beta-Alanine + 2-Oxoglutarate <=> 3-Oxopropanoate + L-Glutamate (R00908, EC 2.6.1.19). Catalysed by 4-aminobutyrate aminotransferase / (S)-3-amino-2-methylpropionate transaminase: Abat.
- Propanoyl-CoA <=> (S)-Methylmalonyl-CoA. (S)-Methylmalonyl-CoA <=> Propanoyl-CoA + CO2 (R00923, EC 4.1.1.-). Catalysed by ethylmalonyl-CoA/methylmalonyl-CoA decarboxylase: Echdc1 (122127034).
- Methylmalonate <=> (R)-Methylmalonyl-CoA. Methylmalonate + CoA + ATP <=> (R)-Methylmalonyl-CoA + AMP + Diphosphate (R03383, EC 6.2.1.-). Catalysed by malonyl-CoA/methylmalonyl-CoA synthetase: Acsf3 (122127969).
- Propanoyl-CoA <=> 2-Methylacetoacetyl-CoA. Propanoyl-CoA + Acetyl-CoA <=> CoA + 2-Methylacetoacetyl-CoA (R00927, EC 2.3.1.16). Catalysed by acetyl-CoA acyltransferase 2: Acaa2; acetyl-CoA acyltransferase: Hadhb; acetyl-CoA acyltransferase 1: Acaa1, 122096765.
- Propanoyl-CoA <=> Enzyme N6-(S-propyldihydrolipoyl)lysine. Propanoyl-CoA + Enzyme N6-(dihydrolipoyl)lysine <=> CoA + Enzyme N6-(S-propyldihydrolipoyl)lysine (R10998, EC 2.3.1.168). Catalysed by 2-oxoisovalerate dehydrogenase E2 component (dihydrolipoyl transacylase): Dbt.
- 2,5-Dichloro-4-oxohex-2-enedioate <=> 2,5-Dichloro-carboxymethylenebut-2-en-4-olide. 2,5-Dichloro-carboxymethylenebut-2-en-4-olide + H2O <=> 2,5-Dichloro-4-oxohex-2-enedioate (R06835, EC 3.1.1.45). Catalysed by carboxymethylenebutenolidase: Cmbl (122121013).
- L-Glutamate <=> L-Glutamine. L-Glutamine + H2O <=> L-Glutamate + Ammonia (R00256, EC 3.5.1.2, 6.3.5.5). Catalysed by glutaminase: Gls (122115056), Gls2 (122124247); carbamoyl-phosphate synthase / aspartate carbamoyltransferase / dihydroorotase: Cad.
- 2-Oxoglutaramate <=> 2-Oxoglutarate. 2-Oxoglutaramate + H2O <=> 2-Oxoglutarate + Ammonia (R00269, EC 3.5.1.3). Catalysed by omega-amidase: Nit2 (122105688).
- L-Glutamate <=> (S)-1-Pyrroline-5-carboxylate. (S)-1-Pyrroline-5-carboxylate + NAD+ + 2 H2O <=> L-Glutamate + NADH + H+ (R00707, EC 1.2.1.88). Catalysed by 1-pyrroline-5-carboxylate dehydrogenase: Aldh4a1.
- 2-Oxoglutarate <=> L-Glutamate. L-Glutamate + NAD+ + H2O <=> 2-Oxoglutarate + Ammonia + NADH + H+ (R00243, EC 1.4.1.3). Catalysed by glutamate dehydrogenase (NAD(P)+): 122106181, Glud1.
- Glycine + 2-Oxoglutarate <=> Glyoxylate + L-Glutamate. Glycine + H2O + Oxygen <=> Glyoxylate + Ammonia + Hydrogen peroxide (R00366, EC 1.4.3.3). Catalysed by D-amino-acid oxidase: Dao (122102679).
- Glyoxylate <=> Glycolate. Glycolate + NADP+ <=> Glyoxylate + NADPH + H+ (R00465, EC 1.1.1.79). Catalysed by glyoxylate/hydroxypyruvate reductase: Grhpr.
- Glyoxylate <=> (4R)-4-Hydroxy-2-oxoglutarate. (4R)-4-Hydroxy-2-oxoglutarate <=> Pyruvate + Glyoxylate (R00471, EC 4.1.3.16). Catalysed by 4-hydroxy-2-oxoglutarate aldolase: Hoga1 (122115913).
- (4R)-4-Hydroxy-2-oxoglutarate <=> L-erythro-4-Hydroxyglutamate. L-erythro-4-Hydroxyglutamate + 2-Oxoglutarate <=> (4R)-4-Hydroxy-2-oxoglutarate + L-Glutamate (R05052, EC 2.6.1.1). Catalysed by aspartate aminotransferase, cytoplasmic: Got1, Got1l1; aspartate aminotransferase, mitochondrial: Got2.
- L-erythro-4-Hydroxyglutamate <=> L-1-Pyrroline-3-hydroxy-5-carboxylate. L-1-Pyrroline-3-hydroxy-5-carboxylate + NAD+ + 2 H2O <=> L-erythro-4-Hydroxyglutamate + NADH + H+ (R04444, EC 1.2.1.88). Catalysed by 1-pyrroline-5-carboxylate dehydrogenase: Aldh4a1.
- L-erythro-4-Hydroxyglutamate <=> L-1-Pyrroline-3-hydroxy-5-carboxylate. L-1-Pyrroline-3-hydroxy-5-carboxylate + NADP+ + 2 H2O <=> L-erythro-4-Hydroxyglutamate + NADPH + H+ (R04445, EC 1.2.1.88). Catalysed by 1-pyrroline-5-carboxylate dehydrogenase: Aldh4a1.
- L-erythro-4-Hydroxyglutamate <=> L-4-Hydroxyglutamate semialdehyde. L-erythro-4-Hydroxyglutamate + NADH + H+ <=> L-4-Hydroxyglutamate semialdehyde + NAD+ + H2O (R05051, EC 1.2.1.88). Catalysed by 1-pyrroline-5-carboxylate dehydrogenase: Aldh4a1.
- L-Serine + Glyoxylate <=> Glycine + Hydroxypyruvate. L-Serine + Pyruvate <=> Hydroxypyruvate + L-Alanine (R00585, EC 2.6.1.51). Catalysed by alanine-glyoxylate transaminase / serine-glyoxylate transaminase / serine-pyruvate transaminase: Agxt.
- Pyridoxine <=> Pyridoxine phosphate. ATP + Pyridoxine <=> ADP + Pyridoxine phosphate (R01909, EC 2.7.1.35). Catalysed by pyridoxine kinase: Pdxk (122114221).
- Pyridoxine <=> Pyridoxine phosphate. Pyridoxine + Orthophosphate <=> Pyridoxine phosphate + H2O (R01911, EC 3.1.3.74). Catalysed by pyridoxal phosphatase: Pdxp (122119200); pyridoxal phosphate phosphatase PHOSPHO2: Phospho2 (122120085).
- Hydroxypyruvate <=> 2-Hydroxy-3-oxopropanoate (R01394, EC 5.3.1.22). Catalysed by hydroxypyruvate isomerase: Hyi (122104368).
- Glycine <=> L-2-Amino-3-oxobutanoic acid. Acetyl-CoA + Glycine <=> CoA + L-2-Amino-3-oxobutanoic acid (R00371, EC 2.3.1.29). Catalysed by glycine C-acetyltransferase: Gcat (122119129).
- Glycine <=> L-Threonine. L-Threonine <=> Glycine + Acetaldehyde (R00751, EC 4.1.2.48). Catalysed by threonine aldolase: 122096601, 122097898.
- L-Aspartate <=> N-Acetyl-L-aspartate. Acetyl-CoA + L-Aspartate <=> CoA + N-Acetyl-L-aspartate (R00487, EC 2.3.1.17). Catalysed by aspartate N-acetyltransferase: Aspnat (122100684).
- L-Aspartate <=> N-Acetyl-L-aspartate. N-Acetyl-L-aspartate + H2O <=> Acetate + L-Aspartate (R00488, EC 3.5.1.15). Catalysed by aspartoacylase: Aspa (122124836).
- D-Aspartate <=> Oxaloacetate. D-Aspartate + H2O + Oxygen <=> Oxaloacetate + Ammonia + Hydrogen peroxide (R00359, EC 1.4.3.1). Catalysed by D-aspartate oxidase: Ddo (122097854).
- Acetate <=> Acetyl-CoA. Acetyl-CoA + H2O <=> CoA + Acetate (R00227, EC 3.1.2.1). Catalysed by acetyl-CoA hydrolase: Acot12 (122117156).
- Acetate <=> Acetyl adenylate. ATP + Acetate <=> Diphosphate + Acetyl adenylate (R00316, EC 6.2.1.1). Catalysed by acetyl-CoA synthetase: Acss1, Acss2.
- Acetyl adenylate <=> Acetyl-CoA. Acetyl adenylate + CoA <=> AMP + Acetyl-CoA (R00236, EC 6.2.1.1). Catalysed by acetyl-CoA synthetase: Acss1, Acss2.
- Acetaldehyde <=> Acetate. Acetaldehyde + NAD+ + H2O <=> Acetate + NADH + H+ (R00710, EC 1.2.1.3). Catalysed by aldehyde dehydrogenase (NAD+): Aldh2, Aldh3a2, Aldh1b1; aldehyde dehydrogenase family 9 member A1: Aldh9a1; aldehyde dehydrogenase family 7 member A1: Aldh7a1.
- Acetaldehyde <=> Acetate. Acetaldehyde + NADP+ + H2O <=> Acetate + NADPH + H+ (R00711, EC 1.2.1.5). Catalysed by aldehyde dehydrogenase (NAD(P)+): Aldh3a1, Aldh3b1, Aldh3b2.
- Pyruvate <=> (R)-Lactate. (R)-Lactate + 2 Ferricytochrome c <=> Pyruvate + 2 Ferrocytochrome c + 2 H+ (R00197, EC 1.1.2.4). Catalysed by D-lactate dehydrogenase (cytochrome): Ldhd (122126244).
- Acetyl phosphate <=> Acetate. Acetyl phosphate + H2O <=> Acetate + Orthophosphate (R00317, EC 3.6.1.7). Catalysed by acylphosphatase: Acyp2 (122117507), Acyp1 (122118661).
- Pyruvate <=> Acetyl-CoA. Pyruvate + CoA + NAD+ <=> Acetyl-CoA + CO2 + NADH + H+ (R00209, EC 1.2.1.104). Catalysed by pyruvate dehydrogenase E1 component subunit alpha: Pdha1 (122100098), Pdha2 (122127230); pyruvate dehydrogenase E1 component subunit beta: Pdhb (122107957), 122114478; dihydrolipoyl dehydrogenase: Dld; pyruvate dehydrogenase E2 component (dihydrolipoyllysine-residue acetyltransferase): Dlat (122110250).
- Pyruvate <=> (S)-Lactate. (S)-Lactate + NAD+ <=> Pyruvate + NADH + H+ (R00703, EC 1.1.1.27). Catalysed by L-lactate dehydrogenase: Ldhb (122102626), Ldha (122117643), 122117646, 122127561.
- Pyruvate <=> L-Cysteine. L-Cysteine + H2O <=> Hydrogen sulfide + Pyruvate + Ammonia (R00782, EC 4.4.1.1, 4.4.1.13). Catalysed by kynurenine---oxoglutarate transaminase / cysteine-S-conjugate beta-lyase / glutamine---phenylpyruvate transaminase: Kyat1, Kyat3; cystathionine gamma-lyase: Cth.
- L-Cystine <=> Thiocysteine. L-Cystine + H2O <=> Pyruvate + Ammonia + Thiocysteine (R02408, EC 4.4.1.1, 4.4.1.13). Catalysed by kynurenine---oxoglutarate transaminase / cysteine-S-conjugate beta-lyase / glutamine---phenylpyruvate transaminase: Kyat1, Kyat3; cystathionine gamma-lyase: Cth.
- L-Cysteate <=> 3-Sulfopyruvate. L-Cysteate + 2-Oxoglutarate <=> 3-Sulfopyruvate + L-Glutamate (R02433, EC 2.6.1.1). Catalysed by aspartate aminotransferase, cytoplasmic: Got1, Got1l1; aspartate aminotransferase, mitochondrial: Got2.
- Pyruvate <=> Mercaptopyruvate. Mercaptopyruvate + Thioredoxin <=> Hydrogen sulfide + Pyruvate + Thioredoxin disulfide (R03105, EC 2.8.1.2). Catalysed by thiosulfate/3-mercaptopyruvate sulfurtransferase: Mpst (122119144), Tst (122119145).
- Mercaptopyruvate <=> L-Cysteine. L-Cysteine + 2-Oxoglutarate <=> Mercaptopyruvate + L-Glutamate (R00895, EC 2.6.1.3). Catalysed by cysteine transaminase: Cisd1 (122122203).
- 3-Sulfinylpyruvate <=> 3-Sulfino-L-alanine. 3-Sulfino-L-alanine + 2-Oxoglutarate <=> 3-Sulfinylpyruvate + L-Glutamate (R02619, EC 2.6.1.1). Catalysed by aspartate aminotransferase, cytoplasmic: Got1, Got1l1; aspartate aminotransferase, mitochondrial: Got2.
- 3-Sulfino-L-alanine <=> L-Cysteine. L-Cysteine + Oxygen <=> 3-Sulfino-L-alanine (R00893, EC 1.13.11.20). Catalysed by cysteine dioxygenase: Cdo1 (122102006).
- L-Cysteine + [Enzyme]-cysteine <=> [Enzyme]-S-sulfanylcysteine. [Enzyme]-cysteine + L-Cysteine <=> [Enzyme]-S-sulfanylcysteine + L-Alanine (R07460, EC 2.8.1.7). Catalysed by cysteine desulfurase: Nfs1 (122120343).
- 3-Sulfino-L-alanine <=> Hypotaurine. 3-Sulfino-L-alanine <=> Hypotaurine + CO2 (R02466, EC 4.1.1.15, 4.1.1.29). Catalysed by glutamate decarboxylase: Gad2, Gad1; sulfinoalanine decarboxylase / aspartate 1-decarboxylase: Gadl1, Csad.
- Taurine <=> L-Cysteate. L-Cysteate <=> Taurine + CO2 (R01682, EC 4.1.1.15, 4.1.1.29). Catalysed by glutamate decarboxylase: Gad2, Gad1; sulfinoalanine decarboxylase / aspartate 1-decarboxylase: Gadl1, Csad.
- Hypotaurine <=> Taurine. Hypotaurine + NADPH + H+ + Oxygen <=> Taurine + NADP+ + H2O (R12959, EC 1.8.1.-). Catalysed by dimethylaniline monooxygenase (N-oxide forming) / hypotaurine monooxygenase: Fmo4 (122103726), Fmo1 (122103727), Fmo3 (122103785), Fmo2 (122103794), 122106081, 122106082, 122106090, 122106741, 122107431.
- Mercaptopyruvate <=> L-Cysteine. L-Cysteine + 2-Oxoglutarate <=> Mercaptopyruvate + Glutamate (R00896, EC 2.6.1.1). Catalysed by aspartate aminotransferase, cytoplasmic: Got1, Got1l1; aspartate aminotransferase, mitochondrial: Got2.
- Phosphoenolpyruvate <=> Pyruvate. Nucleoside triphosphate + Pyruvate <=> NDP + Phosphoenolpyruvate (R02320, EC 2.7.1.40). Catalysed by pyruvate kinase: Pkm; pyruvate kinase isozymes R/L: Pklr.
- Oxaloacetate <=> L-Aspartate. L-Aspartate + H2O + Oxygen <=> Oxaloacetate + Ammonia + Hydrogen peroxide (R00357, EC 1.4.3.2). Catalysed by L-amino-acid oxidase: 122103786, 122103787, 122103789, 122103841, Il4i1.
- 2-Oxoglutarate <=> Succinyl-CoA. 2-Oxoglutarate + CoA + NAD+ <=> Succinyl-CoA + CO2 + NADH + H+ (R08549, EC 1.2.1.105). Catalysed by 2-oxoglutarate dehydrogenase E1 component: Ogdhl, Ogdh; dihydrolipoyl dehydrogenase: Dld; 2-oxoglutarate dehydrogenase E2 component (dihydrolipoamide succinyltransferase): Dlst.
- D-Glutamate <=> D-Glutamine. D-Glutamine + H2O <=> D-Glutamate + Ammonia (R01579, EC 3.5.1.2). Catalysed by glutaminase: Gls, Gls2.
- trans,trans-Farnesyl diphosphate <=> Squalene. 2 trans,trans-Farnesyl diphosphate + NADPH + H+ <=> Squalene + 2 Diphosphate + NADP+ (R06223, EC 2.5.1.21). Catalysed by farnesyl-diphosphate farnesyltransferase: Fdft1.
- Lanosterol <=> 4,4-Dimethyl-5alpha-cholesta-8,14,24-trien-3beta-ol. Lanosterol + 6 Reduced ferredoxin + 6 H+ + 3 Oxygen <=> 4,4-Dimethyl-5alpha-cholesta-8,14,24-trien-3beta-ol + Formate + 6 Oxidized ferredoxin + 4 H2O (R12323, EC 1.14.15.36). Catalysed by sterol 14alpha-demethylase: 122111838, 122111878.
- Zymosterol <=> 5alpha-Cholesta-7,24-dien-3beta-ol (R04804, EC 5.3.3.5). Catalysed by cholestenol Delta-isomerase: Ebp.
- Desmosterol <=> Cholesterol. Cholesterol + NADP+ <=> Desmosterol + H+ + NADPH (R01457, EC 1.3.1.72). Catalysed by Delta24-sterol reductase: Dhcr24.
- 7-Dehydrodesmosterol <=> 7-Dehydrocholesterol. 7-Dehydrodesmosterol + NADPH + H+ <=> 7-Dehydrocholesterol + NADP+ (R07507, EC 1.3.1.72). Catalysed by Delta24-sterol reductase: Dhcr24.
- Lathosterol <=> 5alpha-Cholesta-7,24-dien-3beta-ol. Lathosterol + NADP+ <=> 5alpha-Cholesta-7,24-dien-3beta-ol + NADPH + H+ (R05703, EC 1.3.1.72). Catalysed by Delta24-sterol reductase: Dhcr24.
- 2-Methylpropanoyl-CoA <=> 2-Methylprop-2-enoyl-CoA. 2-Methylpropanoyl-CoA + Acceptor <=> 2-Methylprop-2-enoyl-CoA + Reduced acceptor (R02661, EC 1.3.8.1, 1.3.8.5, 1.3.8.7, 1.3.99.-). Catalysed by butyryl-CoA dehydrogenase: Acads; acyl-CoA dehydrogenase: Acadm; short-chain 2-methylacyl-CoA dehydrogenase: Acadsb; isobutyryl-CoA dehydrogenase: Acad8 (122104137).
- 2-Methylprop-2-enoyl-CoA <=> (S)-3-Hydroxyisobutyryl-CoA. 2-Methylprop-2-enoyl-CoA + H2O <=> (S)-3-Hydroxyisobutyryl-CoA (R04224, EC 4.2.1.17). Catalysed by enoyl-CoA hydratase: Echs1; enoyl-CoA hydratase / 3-hydroxyacyl-CoA dehydrogenase / 3,2-trans-enoyl-CoA isomerase: 122097828, 122097848; enoyl-CoA hydratase / long-chain 3-hydroxyacyl-CoA dehydrogenase: Hadha.
- (S)-3-Hydroxyisobutyryl-CoA <=> (S)-3-Hydroxyisobutyrate. (S)-3-Hydroxyisobutyryl-CoA + H2O <=> CoA + (S)-3-Hydroxyisobutyrate (R05064, EC 3.1.2.4). Catalysed by 3-hydroxyisobutyryl-CoA hydrolase: Hibch.
- (S)-3-Hydroxyisobutyrate <=> (S)-Methylmalonate semialdehyde. (S)-3-Hydroxyisobutyrate + NAD+ <=> (S)-Methylmalonate semialdehyde + NADH + H+ (R05066, EC 1.1.1.31). Catalysed by 3-hydroxyisobutyrate dehydrogenase: Hibadh (122112141).
- (S)-Methylmalonate semialdehyde <=> Propanoyl-CoA. (S)-Methylmalonate semialdehyde + CoA + NAD+ <=> Propanoyl-CoA + CO2 + NADH + H+ (R00935, EC 1.2.1.27). Catalysed by malonate-semialdehyde dehydrogenase (acetylating) / methylmalonate-semialdehyde dehydrogenase: Aldh6a1.
- (S)-Methylmalonate semialdehyde <=> Methylmalonate. (S)-Methylmalonate semialdehyde + NAD+ + H2O <=> Methylmalonate + NADH + H+ (R03869, EC 1.2.1.3). Catalysed by aldehyde dehydrogenase (NAD+): Aldh2, Aldh3a2, Aldh1b1; aldehyde dehydrogenase family 9 member A1: Aldh9a1; aldehyde dehydrogenase family 7 member A1: Aldh7a1.
- (S)-Methylmalonate semialdehyde <=> Methylmalonate. Methylmalonate + Hydrogen peroxide <=> (S)-Methylmalonate semialdehyde + Oxygen + H2O (R03871, EC 1.2.3.1). Catalysed by aldehyde oxidase: 122096444, Aox1, 122096446, 122096447.
- (S)-Methylmalonate semialdehyde <=> L-3-Aminoisobutanoate. L-3-Aminoisobutanoate + 2-Oxoglutarate <=> (S)-Methylmalonate semialdehyde + L-Glutamate (R04188, EC 2.6.1.22). Catalysed by 4-aminobutyrate aminotransferase / (S)-3-amino-2-methylpropionate transaminase: Abat.
- 2-Methylpropanoyl-CoA <=> [Dihydrolipoyllysine-residue (2-methylpropanoyl)transferase] S-(2-methylpropanoyl)dihydrolipoyllysine. 2-Methylpropanoyl-CoA + Enzyme N6-(dihydrolipoyl)lysine <=> CoA + [Dihydrolipoyllysine-residue (2-methylpropanoyl)transferase] S-(2-methylpropanoyl)dihydrolipoyllysine (R02662, EC 2.3.1.168). Catalysed by 2-oxoisovalerate dehydrogenase E2 component (dihydrolipoyl transacylase): Dbt.

This pathway is Metabolic pathways - Dipodomys spectabilis (banner-tailed kangaroo rat).
KEGG pathway dsp01100
